Purine metabolism in Anaeromassilibacillus sp. An172
Subsystem of 1965570.0 (lanl/friendlyNets), a genome-scale metabolic model of Anaeromassilibacillus sp. An172. It holds 42 reactions and 30 genes.
The model file names no subsystems; reactions are grouped by the subsystem or pathway that their identifiers have in BiGG, VMH, KEGG or MetaCyc, so a group may be only a fragment of its pathway.

reaction | equation | compartment | EC | gene rule | PMID
XTP pyrophosphohydrolase | XTP + H2O → XMP + PPi + 2 H+ | cytosol | 3.6.1.-, 3.6.1.19, 3.6.1.66 | WP_087376658.1 | -
Xanthosine-5'-phosphate:L-glutamine amido-ligase (AMP-forming) | H2O + ATP + L-Glutamine + XMP → GMP + PPi + AMP + L-Glutamate + 3 H+ | cytosol | 6.3.5.2 | WP_087379268.1 or WP_087380211.1 or WP_087379268.1 or WP_087380211.1 | -
ATP:GMP phosphotransferase | ATP + H+ + GMP ⇌ ADP + GDP | cytosol | 2.7.4.8 | WP_242968219.1 | -
IMP:NAD+ oxidoreductase | H2O + NAD + IMP ⇌ NADH + H+ + XMP | cytosol | 1.1.1.205 | WP_087378417.1 | -
guanosine-3',5'-bis(diphosphate) 3'-diphosphohydrolase | Guanosine 3',5'-bis(diphosphate) + H2O → GDP + PPi | cytosol | 3.1.7.2 | WP_158096267.1 or WP_087379036.1 | -
Inosine 5'-triphosphate pyrophosphohydrolase | ITP + H2O → PPi + 2 H+ + IMP | cytosol | 3.6.1.-, 3.6.1.19, 3.6.1.8 | WP_087376658.1 | -
IMP:L-aspartate ligase (GDP-forming) | GTP + L-Aspartate + IMP → Phosphate + GDP + 2 H+ + Adenylosuccinate | cytosol | 6.3.4.4 | WP_087376435.1 | -
N6-(1,2-dicarboxyethyl)AMP AMP-lyase (fumarate-forming) | Adenylosuccinate ⇌ Fumarate + AMP | cytosol | 4.3.2.2 | WP_087376434.1 or WP_087376434.1 | -
1-(5'-Phosphoribosyl)-5-amino-4-(N-succinocarboxamide)-imidazole AMP-lyase | SAICAR ⇌ H+ + Fumarate + AICAR | cytosol | 4.3.2.2 | WP_087376434.1 | -
1-(5'-Phosphoribosyl)-5-amino-4-imidazolecarboxamide:pyrophosphate phosphoribosyltransferase | AICAR + PPi + H+ ⇌ 5-Amino-4-imidazolecarboxyamide + PRPP | cytosol | 2.4.2.7 | WP_087377809.1 | -
IMP:diphosphate phospho-D-ribosyltransferase | PRPP + HYXN → PPi + H+ + IMP | cytosol | 2.4.2.8 | WP_087377428.1 | -
IMP 1,2-hydrolase (decyclizing) | H2O + IMP ⇌ FAICAR | cytosol | 2.1.2.3, 3.5.4.10 | WP_087376451.1 | -
10-Formyltetrahydrofolate:5'-phosphoribosyl-5-amino-4-imidazolecarboxamide formyltransferase | 10-Formyltetrahydrofolate + AICAR ⇌ Tetrahydrofolate + FAICAR | cytosol | 2.1.2.3 | WP_087376452.1 | -
10-Formyltetrahydrofolate:5'-phosphoribosylglycinamide formyltransferase | 10-Formyltetrahydrofolate + GAR ⇌ H+ + Tetrahydrofolate + N-Formyl-GAR | cytosol | 2.1.2.2 | WP_087376450.1 | -
5'-Phosphoribosylformylglycinamide:L-glutamine amido-ligase (ADP-forming) | H2O + ATP + L-Glutamine + N-Formyl-GAR → ADP + Phosphate + L-Glutamate + H+ + 5'-Phosphoribosylformylglycinamidine | cytosol | 6.3.5.3 | WP_087380334.1 and WP_087380334.1 | -
2-(Formamido)-N1-(5-phosphoribosyl)acetamidine cyclo-ligase (ADP-forming) | 5'-Phosphoribosylformylglycinamidine + ATP → AIR + ADP + Phosphate + H+ | cytosol | 6.3.3.1 | WP_087376449.1 | -
AMP:diphosphate phospho-D-ribosyltransferase | PRPP + Adenine → PPi + AMP + H+ | cytosol | 2.4.2.7, 2.4.2.8 | WP_087377809.1 | -
5-phosphoribosylamine:diphosphate phospho-alpha-D-ribosyltransferase (glutamate-amidating) | H2O + L-Glutamine + PRPP → 5-Phosphoribosylamine + PPi + L-Glutamate + H+ | cytosol | 2.4.2.14 | WP_087376024.1 or WP_087377888.1 | -
5-Phospho-D-ribosylamine:glycine ligase (ADP-forming) | ATP + Glycine + 5-Phosphoribosylamine → ADP + Phosphate + H+ + GAR | cytosol | 6.3.4.13 | WP_087376453.1 | -
GMP:diphosphate 5-phospho-alpha-D-ribosyltransferase | Guanine + PRPP → PPi + H+ + GMP | cytosol | 2.4.2.22, 2.4.2.7, 2.4.2.8 | WP_087377428.1 | -
XMP:pyrophosphate phosphoribosyltransferase | PRPP + XAN → PPi + H+ + XMP | cytosol | 2.4.2.22, 2.4.2.8 | WP_087376385.1 | -
ATP:AMP phosphotransferase | ATP + AMP + H+ ⇌ 2 ADP | cytosol | 2.7.4.3 | WP_087377501.1 | -
2'-Deoxyguanosine 5'-triphosphate:oxydized-thioredoxin 2'-oxidoreductase | GTP + trdrd → H2O + dGTP + trdox | cytosol | 1.17.4.2 | WP_087375827.1 or WP_087376422.1 | -
dGTP:pyruvate 2-O-phosphotransferase | dGTP + Pyruvate ⇌ dGDP + Phosphoenolpyruvate + H+ | cytosol | 2.7.1.40 | WP_158096281.1 | -
dATP:pyruvate 2-O-phosphotransferase | Pyruvate + dATP ⇌ Phosphoenolpyruvate + H+ + dADP | cytosol | 2.7.1.40 | WP_158096281.1 | -
ATP:dAMP phosphotransferase | dAMP + ATP + H+ ⇌ ADP + dADP | cytosol | 2.7.4.11, 2.7.4.3 | WP_087377501.1 | -
ATP:(d)GMP phosphotransferase | dGMP + ATP + H+ ⇌ ADP + dGDP | cytosol | 2.7.4.12, 2.7.4.8 | WP_242968219.1 | -
2'-Deoxyguanosine 5'-triphosphate diphosphohydrolase | H2O + dGTP → PPi + 2 H+ + dGMP | cytosol | 3.6.1.-, 3.6.1.19 | WP_087379048.1 | -
5-carboxyamino-1-(5-phospho-D-ribosyl)imidazole carboxymutase | 5-phosphoribosyl-5-carboxyaminoimidazole ⇌ 5'-Phosphoribosyl-4-carboxy-5-aminoimidazole | cytosol | 5.4.99.18 | WP_087376448.1 | -
1-(5-Phosphoribosyl)-5-amino-4-carboxyimidazole:L-aspartate ligase (ADP-forming) | 5'-Phosphoribosyl-4-carboxy-5-aminoimidazole + ATP + L-Aspartate → SAICAR + ADP + Phosphate + H+ | cytosol | 6.3.2.6 | WP_087376433.1 | -
ADPribose ribophosphohydrolase | ADPribose + H2O → AMP + 2 H+ + ribose-5-phosphate | cytosol | 3.6.1.-, 3.6.1.13, 3.6.1.21 | WP_087378604.1 | -
GTP:pyruvate 2-O-phosphotransferase | Pyruvate + GTP → GDP + Phosphoenolpyruvate + H+ | cytosol | 2.7.1.40 | WP_158096281.1 | -
ATP:GTP 3'-diphosphotransferase | ATP + GTP → Guanosine 5'-triphosphate,3'-diphosphate + AMP + 2 H+ | cytosol | 2.7.6.5 | WP_158096267.1 or WP_087379036.1 | -
GTP phosphohydrolase (vesicle-releasing) | H2O + GTP → Phosphate + GDP + H+ | cytosol | 3.6.1.15, 3.6.1.5, 3.6.5.1 | WP_087376294.1 | -
GTP diphosphohydrolase (diphosphate-forming) | H2O + GTP → PPi + 2 H+ + GMP | cytosol | 3.6.1.19, 3.6.1.8 | WP_087379048.1 | -
2'-Deoxyguanosine 5'-diphosphate:oxidized-thioredoxin 2'-oxidoreductase | GDP + trdrd → H2O + dGDP + trdox | cytosol | 1.17.4.1 | WP_087378771.1 | -
ATP diphosphohydrolase (diphosphate-forming) | H2O + ATP → PPi + AMP + 2 H+ | cytosol | 3.6.1.8 | WP_087379048.1 | -
2'-Deoxyinosine-5'-triphosphate pyrophosphohydrolase | dITP + H2O → dIMP + PPi + 2 H+ | cytosol | 3.6.1.-, 3.6.1.19 | WP_087376658.1 | -
2'-Deoxyadenosine 5'-triphosphate:oxydized-thioredoxin 2'-oxidoreductase | ATP + trdrd → H2O + dATP + trdox | cytosol | 1.17.4.2 | WP_087375827.1 or WP_087376422.1 | -
rxn04457 | 5-Hydroxy-2-oxo-4-ureido-2,5-dihydro-1H-imidazole-5-carboxylate → (R)-Allantoin + CO2 | cytosol | - | - | -
ATP:GDP phosphotransferase | ATP + GDP → ADP + GTP | cytosol | 2.7.4.6 | - | -
ATP:adenosine 5'-phosphotransferase | Adenosine + ATP → ADP + AMP + H+ | cytosol | 2.7.1.20, 2.7.1.74 | - | -